One subsystem of AGORA2 Capnocytophaga sp CM59, a genome-scale metabolic model of Capnocytophaga sp CM59, version 2.01: 12 reactions and 10 genes.

1. NAD Kinase, EC 2.7.1.23
   ATP + NAD+ => ADP + H+ + NADP+  (cytosol)
   Genes: HMPREF1154_RS10715
   Rhea 18632; KEGG R00104; MetaNetX MNXR101882

2. NAD kinase (dTTP), EC 2.7.1.23
   dTTP + NAD+ => dTDP + H+ + NADP+  (cytosol)
   Genes: HMPREF1154_RS10715
   MetaNetX MNXR94325

3. NMN phosphatase, EC 3.1.3.2
   ADP + H+ + NMN => ATP + N-Ribosylnicotinamide  (cytosol)
   Genes: HMPREF1154_RS05395
   MetaNetX MNXR4644

4. Purine-Nucleoside Phosphorylase, EC 2.4.2.-, 2.4.2.1
   phosphate + N-Ribosylnicotinamide <=> H+ + Nicotinamide + alpha-D-Ribose 1-phosphate  (cytosol)
   Genes: HMPREF1154_RS11625 or HMPREF1154_RS09370
   KEGG R02294; MetaNetX MNXR103048

5. nicotinamidase, EC 3.5.1.19
   H2O + Nicotinamide => Nicotinate + Ammonium  (cytosol)
   Genes: HMPREF1154_RS04910
   MetaNetX MNXR83458

6. NAPRTase, EC 2.4.2.11
   H+ + Nicotinate + 5-Phospho-alpha-D-ribose 1-diphosphate => Nicotinate D-ribonucleotide + Diphosphate  (cytosol)
   Genes: HMPREF1154_RS04730
   MetaNetX MNXR101910

7. Nicotinate-Nucleotide Adenylyltransferase, EC 2.7.7.1, 2.7.7.18
   ATP + H+ + Nicotinate D-ribonucleotide => Deamino-NAD+ + Diphosphate  (cytosol)
   Genes: HMPREF1154_RS02495
   Rhea 22863; KEGG R03005; MetaNetX MNXR101978

8. NAD synthase (nh3), EC 6.3.1.5, 6.3.5.1
   ATP + Deamino-NAD+ + Ammonium => AMP + H+ + NAD+ + Diphosphate  (cytosol)
   Genes: HMPREF1154_RS07415
   Rhea 21191; KEGG R00189; MetaNetX MNXR101897

9. Nicotinate-nucleotide dimethylbenzimidazole phosphoribosyltransferase, EC 2.4.2.21
   5,6-Dimethylbenzimidazole + Nicotinate D-ribonucleotide => N1-(5-Phospho-alpha-D-ribosyl)-5,6-dimethylbenzimidazole + H+ + Nicotinate  (cytosol)
   MetaNetX MNXR3837

10. nucleotide phosphatase, EC 2.4.2.1
   H+ + Nicotinate + alpha-D-Ribose 1-phosphate <=> Nicotinate D-ribonucleoside + phosphate  (cytosol)
   Genes: HMPREF1154_RS11625 or HMPREF1154_RS09370
   MetaNetX MNXR3856

11. Nicotinate D-Ribonucleoside Kinase, EC 2.7.1.173
   ATP + Nicotinate D-ribonucleoside => ADP + H+ + Nicotinate D-ribonucleotide  (cytosol)
   Rhea 25571; KEGG R03347; MetaNetX MNXR101960

12. Nicotinate D-Ribonucleotide Phosphohydrolase, EC 3.1.3.-, 3.1.3.5
   H2O + Nicotinate D-ribonucleotide => Nicotinate D-ribonucleoside + phosphate  (cytosol)
   Genes: HMPREF1154_RS10845 or HMPREF1154_RS10840
   Rhea 30938; KEGG R03346; MetaNetX MNXR102027

Genes: HMPREF1154_RS10715, HMPREF1154_RS07415, HMPREF1154_RS04730, HMPREF1154_RS05395, HMPREF1154_RS04910, HMPREF1154_RS02495, HMPREF1154_RS11625, HMPREF1154_RS09370, HMPREF1154_RS10845, HMPREF1154_RS10840

Subsystem: NAD metabolism